Path2Models BMID000000140527: Inositol phosphate metabolism
Organism: Corynebacterium glutamicum (strain ATCC 13032 / DSM 20300 / JCM 1318 / LMG 3730 / NCIMB 10025)
13 reactions and 17 genes.
The model assigns no subsystems; reactions are grouped by the KEGG pathway of their KEGG reaction, so a group may be only a fragment of its pathway. Arrows are two-way because the pipeline did not curate directions.

reaction | equation | compartment | EC | gene rule | PMID
D-glyceraldehyde-3-phosphate aldose-ketose-isomerase | glycerone phosphate <=> D-glyceraldehyde 3-phosphate | intracellular | 5.3.1.1 | tpiA [NCgl1524] or MetaCyc_GJDM_1569_MONOMER | -
1D-myo-inositol-3-phosphate lyase (isomerizing) | beta-D-glucose 6-phosphate(2-) <=> 1D-myo-inositol 3-phosphate(2-) | intracellular | 5.5.1.4 | CGL_RS14930 [NCgl2894] or MetaCyc_GJDM_2977_MONOMER | -
1D-myo-Inositol 3-phosphate phosphohydrolase | H2O + 1D-myo-inositol 3-phosphate(2-) <=> myo-inositol + phosphate | intracellular | 3.1.3.25 | CGL_RS09500 [NCgl1834] or CGL_RS10395 [NCgl2014] or MetaCyc_GJDM_841_MONOMER | -
myo-Inositol:NAD+ 2-oxidoreductase | H(+) + NADH(2-) + 2,4,6/3,5-pentahydroxycyclohexanone <=> myo-inositol + NAD(+) | intracellular | 1.1.1.18 | CGL_RS00860 [NCgl0161] or CGL_RS10470 [NCgl2029] or iolG [NCgl2957] or CGL_RS15235 [NCgl2958] | -
1D-myo-Inositol 4-phosphate phosphohydrolase | H2O + 1D-myo-inositol 4-phosphate(2-) <=> myo-inositol + phosphate | intracellular | 3.1.3.25 | CGL_RS09500 [NCgl1834] or CGL_RS10395 [NCgl2014] | -
1D-myo-Inositol 1-phosphate phosphohydrolase | H2O + 1D-myo-inositol 1-phosphate(2-) <=> myo-inositol + phosphate | intracellular | 3.1.3.25 | CGL_RS09500 [NCgl1834] or CGL_RS10395 [NCgl2014] or MetaCyc_GJDM_841_MONOMER | -
3-Oxopropanoate:NAD+ oxidoreductase (decarboxylating, CoA-acetylating) | CoA + 3-oxopropanoate + NAD(+) <=> NADH(2-) + CO(2) + acetyl-CoA(4-) | intracellular | 1.2.1.-, 1.2.1.18, 1.2.1.27 | CGL_RS00840 [NCgl0157] or CGL_RS02745 [NCgl0521] | -
3-Oxopropanoate:NADP+ oxidoreductase (decarboxylating, CoA-acetylating) | CO(2) + acetyl-CoA(4-) + NADPH <=> CoA + 3-oxopropanoate + NADP(+) | intracellular | 1.2.1.-, 1.2.1.18 | CGL_RS00840 [NCgl0157] or CGL_RS02745 [NCgl0521] | -
D-chiro-inositol:NAD+ oxidoreductase | H(+) + NADH(2-) + 2D-2,3,5/4,6-pentahydroxycyclohexanone <=> 1D-chiro-inositol + NAD(+) | intracellular | 1.1.1.18, 1.1.1.n6 | CGL_RS00860 [NCgl0161] or CGL_RS10470 [NCgl2029] or iolG [NCgl2957] or CGL_RS15235 [NCgl2958] | -
2,4,6/3,5-Pentahydroxycyclohexanone hydro-lyase | H(+) + 3D-3,5/4-trihydroxycyclohexane-1,2-dione + H2O <=> 2,4,6/3,5-pentahydroxycyclohexanone | intracellular | 4.2.1.44 | CGL_RS00855 [NCgl0160] | -
3D-(3,5/4)-Trihydroxycyclohexane-1,2-dione acylhydrolase (decyclizing) | H(+) + 3D-3,5/4-trihydroxycyclohexane-1,2-dione + H2O <=> H(+) + 5-deoxy-D-glucuronate | intracellular | 3.7.1.-, 3.7.1.n2 | iolD [NCgl0159] | -
5-Deoxy-glucuranate isomerase | 5-dehydro-2-deoxy-D-gluconate <=> 5-deoxy-D-glucuronate | intracellular | 5.3.1.-, 5.3.1.n1 | iolB [NCgl0158] | -
ATP:5-dehydro-2-deoxy-D-gluconate 6-phosphotransferase | H(+) + 6-phosphonato-5-dehydro-2-deoxy-D-gluconate(3-) + ADP <=> 5-dehydro-2-deoxy-D-gluconate + ATP | intracellular | 2.7.1.92 | iolC [NCgl0155] | -